KBase model GCF_000014425.1: Cysteine and methionine metabolism
Organism: Lactobacillus gasseri ATCC 33323 = JCM 1131
9 reactions and 3 genes.
The model file names no subsystems; reactions are grouped by the subsystem or pathway that their identifiers have in BiGG, VMH, KEGG or MetaCyc, so a group may be only a fragment of its pathway.

1. Methylthioadenosine methylthioribohydrolase (rxn01021_c0), EC 3.2.2.16, 3.2.2.9
   H2O + 5-Methylthioadenosine <=> Adenine + 5-Methylthio-D-ribose  (cytosol)
   Genes: LGAS_RS05860
   KEGG R01401

2. S-Adenosyl-L-homocysteine homocysteinylribohydrolase (rxn00143_c0), EC 3.2.2.9
   H2O + S-Adenosyl-homocysteine <=> Adenine + S-Ribosylhomocysteine  (cytosol)
   Genes: LGAS_RS05860
   KEGG R00194

3. L-Cysteine hydrogen-sulfide-lyase (deaminating; pyruvate-forming) (rxn00566_c0), EC 4.1.99.1, 4.4.1.1, 4.4.1.28
   NH3 + Pyruvate + H+ + H2S => H2O + L-Cysteine  (cytosol)
   KEGG R00782

4. S-Adenosyl-L-homocysteine hydrolase (rxn00141_c0), EC 3.3.1.1
   H2O + S-Adenosyl-homocysteine => Homocysteine + Adenosine  (cytosol)
   KEGG R00192

5. 5-Methyltetrahydrofolate:L-homocysteine S-methyltransferase (rxn00693_c0), EC 2.1.1.13
   Homocysteine + 5-Methyltetrahydrofolate => L-Methionine + Tetrahydrofolate  (cytosol)
   KEGG R00946

6. ATP:L-methionine S-adenosyltransferase (rxn00126_c0), EC 2.5.1.6
   H2O + ATP + L-Methionine => Phosphate + PPi + S-Adenosyl-L-methionine + H+  (cytosol)
   Genes: metK
   KEGG R00177

7. L-methionine:oxidized-thioredoxin S-oxidoreductase (rxn06077_c0), EC 1.8.4.13, 1.8.4.14
   H2O + L-Methionine + trdox <=> L-Methionine S-oxide + trdrd  (cytosol)
   Genes: msrA
   KEGG R02025

8. Acetyl-CoA:L-homoserine O-acetyltransferase (rxn01303_c0), EC 2.3.1.31
   Acetyl-CoA + L-Homoserine => CoA + O-Acetyl-L-homoserine  (cytosol)
   KEGG R01776

9. O-acetyl-L-homoserine:hydrogen sulfide S-(3-amino-3-carboxypropyl)transferase (rxn00952_c0), EC 2.5.1.49, 4.2.99.10
   H2S + O-Acetyl-L-homoserine => Acetate + Homocysteine  (cytosol)
   KEGG R01287